One subsystem of blankName (saracardoso/Metabolic_Models), a genome-scale metabolic model of Homo sapiens: 19 reactions and 33 genes.

- [protein] + serine => [protein]-L-serine + H2O in the cytosol. MAR07197, no gene assigned. Closed in the default model.
- [protein]-L-serine + UDP-N-acetyl-D-galactosamine => H+ + Tn-antigen + UDP in the Golgi apparatus. MAR07436 (EC 2.4.1.41), encoded by GALNT16 or GALNTL5 or GALNT7 or GALNT18 or GALNT3 or GALNT12 or GALNT8 or GALNT15 or GALNT5 or GALNT6 or GALNT1 or GALNT2 or GALNT13 or GALNT14 or GALNT10 or GALNTL6 or GALNT11 or GALNT9 or GALNT17 or GALNT4 or POC1B-GALNT4.
- Tn-antigen + UDP-N-acetylglucosamine => core 3 + H+ + UDP in the Golgi apparatus. MAR07174 (EC 2.4.1.147), encoded by B3GNT6.
- core 3 + UDP-N-acetylglucosamine => core 4 + H+ + UDP in the Golgi apparatus. MAR07175 (EC 2.4.1.148), encoded by GCNT3 or B3GNT6.
- Tn-antigen + UDP-N-acetylglucosamine => G00031 + H+ + UDP in the Golgi apparatus. MAR07180 (EC 2.4.1.102), encoded by GCNT3 or GCNT4 or GCNT1.
- G00031 + UDP-galactose => G00032 + H+ + UDP in the Golgi apparatus. MAR07181 (EC 2.4.1.-), encoded by B4GALT5.
- CMP-N-acetylneuraminate + Tn-antigen => CMP + H+ + sialyl-Tn antigen in the Golgi apparatus. MAR07183 (EC 2.4.99.3), encoded by ST6GALNAC1.
- Tn-antigen + UDP-galactose => H+ + T-antigen + UDP in the Golgi apparatus. MAR07438 (EC 2.4.1.122), encoded by C1GALT1 or C1GALT1C1.
- CMP-N-acetylneuraminate + T-antigen => CMP + H+ + sialyl-T antigen in the Golgi apparatus. MAR07171 (EC 2.4.99.4), encoded by ST3GAL1 or ST3GAL4 or ST3GAL2. Closed in the default model.
- CMP-N-acetylneuraminate + sialyl-T antigen => CMP + disialyl-T antigen + H+ in the Golgi apparatus. MAR07172 (EC 2.4.99.3), encoded by ST6GALNAC1. Closed in the default model.
- T-antigen + UDP-N-acetylglucosamine => core 2 + H+ + UDP in the Golgi apparatus. MAR07440 (EC 2.4.1.102), encoded by GCNT3 or GCNT4 or GCNT1.
- core 2 + UDP-N-acetylglucosamine => glcnac-alpha-1,4-core 2 + H+ + UDP in the Golgi apparatus. MAR08255 (EC 2.4.1.-), encoded by A4GNT. Closed in the default model.
- T-antigen + UDP-N-acetylglucosamine => glcnac-alpha-1,4-core 1 + H+ + UDP in the Golgi apparatus. MAR08254 (EC 2.4.1.-), encoded by A4GNT. Closed in the default model.
- Tn-antigen + UDP-N-acetyl-D-galactosamine => core 5 + H+ + UDP in the Golgi apparatus. MAR08256, no gene assigned. Closed in the default model.
- Tn-antigen + UDP-N-acetylglucosamine => core 6 + H+ + UDP in the Golgi apparatus. MAR08257, encoded by GCNT1.
- core 6 + UDP-galactose => F1alpha + H+ + UDP in the Golgi apparatus. MAR08258, no gene assigned.
- Tn-antigen + UDP-N-acetyl-D-galactosamine => core 7 + H+ + UDP in the Golgi apparatus. MAR08260, no gene assigned. Closed in the default model.
- Tn-antigen + UDP-galactose => core 8 + H+ + UDP in the Golgi apparatus. MAR08261, no gene assigned. Closed in the default model.
- UDP-N-acetyl-D-galactosamine + Protein-Linked Serine Or Threonine Residue (O-Glycosylation Site) => H+ + Tn-antigen + UDP in the Golgi apparatus. Galnac Transferase, Golgi Apparatus (EC 2.4.1.41), encoded by GALNT7 or GALNT3 or GALNT12 or GALNT8 or GALNT15 or GALNT5 or GALNT6 or GALNT1 or GALNT2 or GALNT13 or GALNT14 or GALNT10 or GALNT11 or GALNT9 or GALNT4. PMID 10767557, 12417297, 12507512, 12634319, 15147861, 9765313.

Genes: ST3GAL1, ST3GAL4, ST3GAL2, ST6GALNAC1, B3GNT6, GCNT3, GCNT4, GCNT1, B4GALT5, GALNT16, GALNTL5, GALNT7, GALNT18, GALNT3, GALNT12, GALNT8, GALNT15, GALNT5, GALNT6, GALNT1, GALNT2, GALNT13, GALNT14, GALNT10, GALNTL6, GALNT11, GALNT9, GALNT17, GALNT4, POC1B-GALNT4, C1GALT1, C1GALT1C1, A4GNT

Subsystem: O-glycan metabolism